Pyrimidine catabolism in Lactococcus lactis subsp cremoris MG1363
Subsystem of AGORA2 Lactococcus lactis subsp cremoris MG1363, a genome-scale metabolic model of Lactococcus lactis subsp cremoris MG1363, version 2.01. It holds 12 reactions and 9 genes.
Reactions are grouped by the subsystem they have in other AGORA2 strains.

1. DCMP Deaminase (DCMPDA), EC 3.5.4.12
   dCMP + H2O + H+ <=> dUMP + Ammonium  (cytoplasm)
   Genes: LLMG_RS07150

2. 5-Nucleotidase (dUMP) (NTD1), EC 3.1.3.5, 3.1.3.89
   dUMP + H2O => Deoxyuridine + phosphate  (cytoplasm)
   Genes: LLMG_RS07460

3. NAD dependent dihydoorotic acid dehydrogenase (DHORDnad)
   (S)-dihydroorotate + NAD+ => H+ + NADH + Orotate  (cytoplasm)
   Genes: 416870.9.1136_10.peg or 416870.9.1137_11.peg

4. DUTP Diphosphatase (DUTPDP), EC 3.6.1.-, 3.6.1.23, 3.6.1.9
   dUTP + H2O => dUMP + H+ + Diphosphate  (cytoplasm)
   Genes: LLMG_RS01010 or LLMG_RS10575 or LLMG_RS04195

5. 5-Nucleotidase (UMP) (NTD2), EC 3.1.3.5
   H2O + UMP => phosphate + Uridine  (cytoplasm)
   Genes: LLMG_RS07460

6. Pyrimidine-Nucleoside Phosphorylase (Uracil) (PYNP2r), EC 2.4.2.2, 2.4.2.3
   phosphate + Uridine <=> alpha-D-Ribose 1-phosphate + uracil  (cytoplasm)
   Genes: LLMG_RS05380

7. pyrimidine nucleoside phosphorylase cytosine (PYNP1r), EC 2.4.2.2
   cytosine + alpha-D-Ribose 1-phosphate <=> Cytidine + phosphate  (cytoplasm)
   Genes: LLMG_RS05380

8. Cytidine Deaminase (CYTD), EC 3.5.4.5
   Cytidine + H2O + H+ => Ammonium + Uridine  (cytoplasm)
   Genes: LLMG_RS05395

9. 5-Nucleotidase (dCMP) (NTD3), EC 3.1.3.5, 3.1.3.89
   dCMP + H2O => Deoxycytidine + phosphate  (cytoplasm)
   Genes: LLMG_RS07460

10. Deoxycytidine Deaminase (DCYTD), EC 3.5.4.5
   Deoxycytidine + H2O + H+ => Deoxyuridine + Ammonium  (cytoplasm)
   Genes: LLMG_RS05395

11. 5-Nucleotidase (CMP) (NTD4), EC 3.1.3.5, 3.1.3.91
   CMP + H2O => Cytidine + phosphate  (cytoplasm)
   Genes: LLMG_RS07460

12. 5-Nucleotidase (dTMP) (NTD5), EC 3.1.3.35, 3.1.3.5, 3.1.3.89
   dTMP + H2O => phosphate + Thymidine  (cytoplasm)
   Genes: LLMG_RS07460

Genes: LLMG_RS05395, LLMG_RS07150, 416870.9.1136_10.peg, 416870.9.1137_11.peg, LLMG_RS01010, LLMG_RS10575, LLMG_RS04195, LLMG_RS07460, LLMG_RS05380